Carbon fixation in photosynthetic organisms in uncultured Flavonifractor sp.
Subsystem of 1193534.0 (lanl/friendlyNets), a genome-scale metabolic model of uncultured Flavonifractor sp.. It holds 3 reactions and 4 genes.
The model file names no subsystems; reactions are grouped by the subsystem or pathway that their identifiers have in BiGG, VMH, KEGG or MetaCyc, so a group may be only a fragment of its pathway.

1. Sedoheptulose 1,7-bisphosphate D-glyceraldehyde-3-phosphate-lyase (rxn01334_c0), EC 4.1.2.-, 4.1.2.13
   Sedoheptulose 1,7-bisphosphate ⇌ D-Erythrose4-phosphate + Glycerone-phosphate  (cytosol)
   Genes: SCI84500.1

2. D-Fructose 6-phosphate:D-glyceraldehyde-3-phosphate glycolaldehyde transferase (rxn00785_c0), EC 2.2.1.1
   D-fructose-6-phosphate + Glyceraldehyde3-phosphate ⇌ D-Xylulose5-phosphate + D-Erythrose4-phosphate  (cytosol)
   Genes: SCJ78179.1 or SCJ78195.1

3. D-fructose-6-phosphate D-erythrose-4-phosphate-lyase (adding phosphate; acetyl-phosphate-forming) (rxn00548_c0), EC 4.1.2.22
   Phosphate + D-fructose-6-phosphate → H2O + Acetylphosphate + D-Erythrose4-phosphate  (cytosol)
   Genes: SCI51476.1

Genes: SCI84500.1, SCI51476.1, SCJ78179.1, SCJ78195.1